AGORA2 Salmonella enterica subsp enterica serovar Hartford str 2012K 0272: Glutamate metabolism
Organism: Salmonella enterica subsp enterica serovar Hartford str 2012K 0272
12 reactions and 19 genes.

1. D-Glutamate hydro-lyase (cyclizing) (GLUHL)
   D-Glutamate <-> 5-Oxo-D-proline + H2O  (cytosol)
   Genes: L092_RS0103445

2. glutamate racemase (GLUR), EC 5.1.1.3
   D-Glutamate <-> L-glutamate  (cytosol)
   Genes: 1328329.3.1077.peg

3. L-Alanine Transaminase (ALATA_L), EC 2.6.1.2
   2-Oxoglutarate + L-alanine <-> L-glutamate + Pyruvate  (cytosol)
   Genes: 1328329.3.3568.peg

4. ATP:L-glutamate 1-phosphotransferase (G1PT)
   ATP + L-glutamate + H+ <-> ADP + L-Glutamyl 1-phosphate  (cytosol)
   Genes: WP_000111274.1 or L092_RS0118325

5. Glutamine Synthetase (GLNS), EC 6.3.1.2
   ATP + L-glutamate + Ammonium -> ADP + L-glutamine + H+ + phosphate  (cytosol)
   Genes: 1328329.3.941_18.peg

6. glutaminase (GLUN), EC 1.4.1.13, 1.4.7.1, 3.5.1.2, 3.5.1.38, 4.3.3.6, 6.3.4.2, 6.3.5.2, 6.3.5.4, 6.3.5.5
   L-glutamine + H2O -> L-glutamate + Ammonium  (cytosol)
   Genes: 1328329.3.1843.peg

7. Glutamate Decarboxylase (GLUDC), EC 4.1.1.15
   L-glutamate + H+ -> 4-Aminobutanoate + CO2  (cytosol)
   Genes: WP_001278575.1 or WP_000978690.1

8. 4-aminobutyrate transaminase (ABTA), EC 2.6.1.19
   4-Aminobutanoate + 2-Oxoglutarate -> L-glutamate + Succinic semialdehyde  (cytosol)
   Genes: L092_RS0103305

9. L-Glutamate:NADP+ oxidoreductase (transaminating) (GLUOX), EC 1.4.1.13
   2 L-glutamate + NADP+ <-> 2-Oxoglutarate + L-glutamine + H+ + NADPH  (cytosol)
   Genes: L092_RS0119715 and (L092_RS0116645 or L092_RS0103500 or L092_RS0119720)

10. glutamate synthase (NADH2) (GLUSx), EC 1.4.1.13
   2-Oxoglutarate + L-glutamine + H+ + NADH -> 2 L-glutamate + NAD+  (cytosol)
   Genes: 1328329.3.1429_2.peg or 1328329.3.1590_1.peg or 1328329.3.1591_2.peg

11. 1-pyrroline-5-carboxylate dehydrogenase (P5CD), EC 1.5.1.12
   1-Pyrroline-5-carboxylate + 2 H2O + NAD+ -> L-glutamate + H+ + NADH  (cytosol)
   Genes: L092_RS0115835 or WP_038806982.1

12. 1-pyrroline-5-carboxylate dehydrogenase (PUTA3), EC 1.5.1.12
   L-Glutamate 5-semialdehyde + H2O + NAD+ -> L-glutamate + 2 H+ + NADH  (cytosol)
   Genes: WP_038806982.1 or L092_RS0115835

Genes: L092_RS0103305, 1328329.3.3568.peg, WP_000111274.1, L092_RS0118325, 1328329.3.941_18.peg, WP_001278575.1, WP_000978690.1, L092_RS0103445, 1328329.3.1843.peg, L092_RS0119715, L092_RS0116645, L092_RS0103500, L092_RS0119720, 1328329.3.1077.peg, 1328329.3.1429_2.peg, 1328329.3.1590_1.peg, 1328329.3.1591_2.peg, L092_RS0115835, WP_038806982.1